# Cardiolipin Biosynthesis CL(15:0/i-19:0/i-24:0/a-25:0) (SMP0279888)

Organism: Mus musculus
Category: Metabolite Pathway / Metabolic

## Description
Cardiolipin (CL) is an important component of the inner mitochondrial membrane where it constitutes about 20% of the total lipid composition. It is essential for the optimal function of numerous enzymes that are involved in mitochondrial energy metabolism (Wikipedia). Cardiolipin biosynthesis occurs mainly in the mitochondria, but there also exists an alternative synthesis route for CDP-diacylglycerol that takes place in the endoplasmic reticulum. This second route may supplement this pathway. All membrane-localized enzymes are coloured dark green in the image. First, dihydroxyacetone phosphate (or glycerone phosphate) from glycolysis is used by the cytosolic enzyme glycerol-3-phosphate dehydrogenase [NAD(+)] to synthesize sn-glycerol 3-phosphate. Second, the mitochondrial outer membrane enzyme glycerol-3-phosphate acyltransferase esterifies an acyl-group to the sn-1 position of sn-glycerol 3-phosphate to form 1-acyl-sn-glycerol 3-phosphate (lysophosphatidic acid or LPA). Third, the enzyme 1-acyl-sn-glycerol-3-phosphate acyltransferase converts LPA into phosphatidic acid (PA or 1,2-diacyl-sn-glycerol 3-phosphate) by esterifying an acyl-group to the sn-2 position of the glycerol backbone. PA is then transferred to the inner mitochondrial membrane to continue cardiolipin synthesis. Fourth, magnesium-dependent phosphatidate cytidylyltransferase catalyzes the conversion of PA into CDP-diacylglycerol. Fifth, CDP-diacylglycerol--glycerol-3-phosphate 3-phosphatidyltransferase synthesizes phosphatidylglycerophosphate (PGP). Sixth, phosphatidylglycerophosphatase and protein-tyrosine phosphatase dephosphorylates PGP to form phosphatidylglycerol (PG). Last, cardiolipin synthase catalyzes the synthesis of cardiolipin by transferring a phosphatidyl group from a second CDP-diacylglycerol to PG. It requires a divalent metal cation cofactor.

## References
PMID 3027100, PMID 3755721, PMID 3015943, PMID 1721057, PMID 16682971, PMID 16141072